Flavobacterium_sp__S21_bc17__testmultiplegenomes_RAST_fbamodel_SEED_model (TheMEMOLab/SalmonMicrobialGenomeAtlas_SMGA): biotin biosynthesis I
Organism: Flavobacterium sp.
8 reactions and 9 genes.
The model file names no subsystems; reactions are grouped by the subsystem or pathway that their identifiers have in BiGG, VMH, KEGG or MetaCyc, so a group may be only a fragment of its pathway.

1. 3 oxo glutaryl acp methyl ester synthase (rxn47768_c0)
   Malonyl-acyl-carrierprotein- + Malonyl-acp-methyl-ester <-> CO2 + ACP + 3-Ketoglutaryl-ACP-methyl-ester  (cytosol_0)
   Genes: Flavobacterium_sp._S21_bc17__testmultiplegenomes.RAST.CDS.1851 or (Flavobacterium_sp._S21_bc17__testmultiplegenomes.RAST.CDS.3529 or Flavobacterium_sp._S21_bc17__testmultiplegenomes.RAST.CDS.3929)

2. 3-oxo-glutaryl-[acp] methyl ester reductase (rxn21857_c0), EC 1.1.1.100
   NADPH + H+ + 3-Ketoglutaryl-ACP-methyl-ester <-> NADP + 3-Hydroxyglutaryl-ACP-methyl-ester  (cytosol_0)
   Genes: Flavobacterium_sp._S21_bc17__testmultiplegenomes.RAST.CDS.1921

3. RXN-11477 (rxn21858_c0), EC 4.2.1.59
   3-Hydroxyglutaryl-ACP-methyl-ester -> H2O + Enoylglutaryl-ACP-methyl-esters  (cytosol_0)
   Genes: Flavobacterium_sp._S21_bc17__testmultiplegenomes.RAST.CDS.1929 or Flavobacterium_sp._S21_bc17__testmultiplegenomes.RAST.CDS.1852

4. RXN-11478 (rxn21859_c0), EC 1.3.1.10
   NADPH + H+ + Enoylglutaryl-ACP-methyl-esters <-> NADP + Glutaryl-ACP-methyl-esters  (cytosol_0)
   Genes: Flavobacterium_sp._S21_bc17__testmultiplegenomes.RAST.CDS.2448 or Flavobacterium_sp._S21_bc17__testmultiplegenomes.RAST.CDS.2446

5. RXN-11479 (rxn21860_c0), EC 2.3.1.41
   Malonyl-acyl-carrierprotein- + Glutaryl-ACP-methyl-esters -> CO2 + ACP + 3-Ketopimeloyl-ACP-methyl-esters  (cytosol_0)
   Genes: Flavobacterium_sp._S21_bc17__testmultiplegenomes.RAST.CDS.1851

6. 3-oxo-pimeloyl-[acp] methyl ester reductase (rxn21861_c0), EC 1.1.1.100
   NADPH + H+ + 3-Ketopimeloyl-ACP-methyl-esters <-> NADP + 3-hydroxypimeloyl-ACP-methyl-esters  (cytosol_0)
   Genes: Flavobacterium_sp._S21_bc17__testmultiplegenomes.RAST.CDS.1921

7. RXN-11481 (rxn21862_c0), EC 4.2.1.59
   3-hydroxypimeloyl-ACP-methyl-esters -> H2O + Enoylpimeloyl-ACP-methyl-esters  (cytosol_0)
   Genes: Flavobacterium_sp._S21_bc17__testmultiplegenomes.RAST.CDS.1852 or Flavobacterium_sp._S21_bc17__testmultiplegenomes.RAST.CDS.1929

8. biotin synthase (rxn17731_c0), EC 2.8.1.6
   2 S-Adenosyl-L-methionine + L-Cysteine + Dethiobiotin -> L-Alanine + 2 L-Methionine + BIOT + 2 5'-Deoxyadenosine  (cytosol_0)
   Genes: Flavobacterium_sp._S21_bc17__testmultiplegenomes.RAST.CDS.3934